SRR9206206.asm1 (Gibbons-Lab/2021_microbiome_course_data): Sulfur metabolism
Organism: an organism or community that the file does not name
5 reactions and 3 genes.
The model file names no subsystems; reactions are grouped by the subsystem or pathway that their identifiers have in BiGG, VMH, KEGG or MetaCyc, so a group may be only a fragment of its pathway.

reaction | equation | compartment | EC | gene rule | PMID
Adenosine 5'-phosphosulfate reductase; | Adenosine 5'-phosphosulfate + Reduced thioredoxin -> AMP + 2 H+ + Sulfite + Oxidized thioredoxin | cytosol | 1.8.4.10 | k141_814_200 or k141_907_341 | -
FMNH2 dependent monooxygenase | Reduced FMN + O2 + Taurine -> Aminoacetaldehyde + FMN C17H19N4O9P + H2O + H+ + Sulfite | cytosol | - | - | -
Aminoacetaldehyde oxidation | Aminoacetaldehyde + H2O + NAD+ <-> Glycine + 2 H+ + NADH | cytosol | - | - | -
Metanesulfonate reductase  NADPH2 | Methanethiol + 3 H2O + 3 NADP+ <-> 4 H+ + Methanesulfonate + 3 NADPH | cytosol | 1.8.2.2 | - | -
Sulfite reductase (menaquinol) periplasmic | 2 H+ [periplasm] + 3 Menaquinol 8 [cytosol] + Sulfite [periplasm] -> 3 H2O [periplasm] + Hydrogen sulfide [periplasm] + 3 Menaquinone 8 [cytosol] | several | - | k141_1156_208 | -

Genes: k141_814_200, k141_907_341, k141_1156_208